GCF_964242455.1 (pascalaldo/bigg_models_data): PEP-dependent transporter
Organism: an organism or community that the file does not name
6 reactions and 26 genes.
The model file names no subsystems; reactions are grouped by the subsystem or pathway that their identifiers have in BiGG, VMH, KEGG or MetaCyc, so a group may be only a fragment of its pathway.

1. CELLBpts_2
   Cellobiose [extracellular space] + 2 H+ [cytosol] + Phosphoenolpyruvate [cytosol] -> Cellobiose 6 phosphate C12H21O14P [cytosol] + Pyruvate [cytosol]
   Genes: CLOINNGCF_964242455_02805 or CLOINNGCF_964242455_18270 or (CLOINNGCF_964242455_02805 and CLOINNGCF_964242455_02810 and CLOINNGCF_964242455_05255) or (CLOINNGCF_964242455_02865 and CLOINNGCF_964242455_02905 and CLOINNGCF_964242455_12440) or (CLOINNGCF_964242455_16605 and CLOINNGCF_964242455_16610 and CLOINNGCF_964242455_16615)

2. DACHpts
   Diacetylchitobiose [extracellular space] + Phosphoenolpyruvate [cytosol] -> Diacetylchitobiose-6-phosphate [cytosol] + Pyruvate [cytosol]
   Genes: CLOINNGCF_964242455_14820 and CLOINNGCF_964242455_14825 and CLOINNGCF_964242455_14830

3. FUCpts
   L-fuculose [extracellular space] + Phosphoenolpyruvate [cytosol] -> L-Fuculose 1-phosphate [cytosol] + Pyruvate [cytosol]

4. GLCADpts
   Alpha D-glucose [extracellular space] + Phosphoenolpyruvate [cytosol] -> Alpha-D-glucose 6 phosphate [cytosol] + Pyruvate [cytosol]
   Genes: CLOINNGCF_964242455_03165 or CLOINNGCF_964242455_16155 or CLOINNGCF_964242455_16170 or CLOINNGCF_964242455_17620 or (CLOINNGCF_964242455_16170 and CLOINNGCF_964242455_17630)

5. D-sorbitol transport via PEP:Pyr PTS
   Phosphoenolpyruvate [cytosol] + D-Sorbitol [extracellular space] -> Pyruvate [cytosol] + D-Sorbitol 6-phosphate [cytosol]
   Genes: (CLOINNGCF_964242455_06235 and CLOINNGCF_964242455_15915) or (CLOINNGCF_964242455_17960 and CLOINNGCF_964242455_19745 and CLOINNGCF_964242455_19750) or (CLOINNGCF_964242455_17930 and CLOINNGCF_964242455_19740 and CLOINNGCF_964242455_19745 and CLOINNGCF_964242455_19750)

6. TGTpts
   Phosphoenolpyruvate [cytosol] + Tagatose [extracellular space] -> Pyruvate [cytosol] + D-Tagatose 6-phosphate [cytosol]
   Genes: CLOINNGCF_964242455_12335